AGORA2 Selenomonas ruminantium subsp ruminantium ATCC 12561: Ubiquinone and other terpenoid-quinone biosynthesis
Organism: Selenomonas ruminantium subsp ruminantium ATCC 12561
19 reactions and 1 gene.

1. Chorismate pyruvate lyase (CHRPL), EC 4.1.3.40
   chorismate → 4-hydroxybenzoate + Pyruvate  (cytosol)

2. Hydroxybenzoate octaprenyltransferase (HBZOPT), EC 2.5.1.39
   4-hydroxybenzoate + all-trans-Octaprenyl diphosphate → 3-Octaprenyl-4-hydroxybenzoate + Diphosphate  (cytosol)

3. Octaprenyl-hydroxybenzoate decarboxylase (OPHBDC), EC 4.1.1.-
   3-Octaprenyl-4-hydroxybenzoate + H+ → 2-Octaprenylphenol + CO2  (cytosol)

4. 2-Octaprenylphenol hydroxylase (anaerobic) (OPHHX3)
   2-Octaprenylphenol + 2 ATP + 3 H2O + NAD+ → 2-Octaprenyl-6-hydroxyphenol + 2 ADP + 3 H+ + NADH + 2 phosphate  (cytosol)

5. 2-octaprenyl-6-hydroxyphenol methylase (OHPHM), EC 2.1.1.222, 2.1.1.64
   2-Octaprenyl-6-hydroxyphenol + S-Adenosyl-L-methionine → 2-Octaprenyl-6-methoxyphenol + S-Adenosyl-L-homocysteine + H+  (cytosol)

6. 2-octaprenyl-6-methoxyphenol hydroxylase (anaerobic) (OMPHHX3), EC 1.14.13.-
   2-Octaprenyl-6-methoxyphenol + 2 ATP + 3 H2O + NAD+ → 2-Octaprenyl-6-methoxy-1,4-benzoquinol + 2 ADP + 3 H+ + NADH + 2 phosphate  (cytosol)

7. 2-Octaprenyl-6-methoxy-benzoquinol methylase (OMBZLM), EC 2.1.1.201
   2-Octaprenyl-6-methoxy-1,4-benzoquinol + S-Adenosyl-L-methionine → 2-Octaprenyl-3-methyl-6-methoxy- 1,4-benzoquinol + S-Adenosyl-L-homocysteine + H+  (cytosol)

8. 2-Octaprenyl-3-methyl-6-methoxy-1,4-benzoquinol hydroxylase (anaerobic) (OMMBLHX3), EC 1.14.13.-
   2-Octaprenyl-3-methyl-6-methoxy- 1,4-benzoquinol + 2 ATP + 3 H2O + NAD+ → 2-Octaprenyl-3-methyl-5-hydroxy-6-methoxy-1,4-benzoquinol + 2 ADP + 3 H+ + NADH + 2 phosphate  (cytosol)

9. 3-Dimethylubiquinonol 3-methyltransferase (DMQMT), EC 2.1.1.64
   2-Octaprenyl-3-methyl-5-hydroxy-6-methoxy-1,4-benzoquinol + S-Adenosyl-L-methionine → S-Adenosyl-L-homocysteine + H+ + Ubiquinol-8  (cytosol)

10. S-adenosylmethione:2-demthylmenaquinone methyltransferase (menaquinone 7), reversed (AMMQT7rev), EC 2.1.1.163
   S-Adenosyl-L-homocysteine + H+ + Menaquinone 7 → 2-Demethylmenaquinone 7 + S-Adenosyl-L-methionine  (cytosol)

11. 1,4-dihydroxy-2-naphthoate polyprenyltransferase (DHNAOT7), EC 2.5.1.74
   2-Demethylmenaquinone 7 + CO2 + NADH + Diphosphate → 1,4-Dihydroxy-2-naphthoate + all-trans-Heptaprenyl diphosphate + NAD+  (cytosol)

12. 1,4-dihydroxy-2-naphthoate octaprenyltransferase (DHNAOT4), EC 2.5.1.74
   1,4-Dihydroxy-2-naphthoate + H+ + all-trans-Octaprenyl diphosphate → 2-Demethylmenaquinol 8 + CO2 + Diphosphate  (cytosol)

13. S-adenosylmethione:2-demthylmenaquinole methyltransferase (menaquinone 8) (AMMQLT8), EC 2.1.1.163
   2-Demethylmenaquinol 8 + S-Adenosyl-L-methionine → S-Adenosyl-L-homocysteine + H+ + Menaquinol 8  (cytosol)

14. 2 succinyl 6 hydroxy 2 4 cyclohexadiene 1 carboxylate synthase (2S6HCC), EC 4.2.99.20, 2.2.1.9
   2-Oxoglutarate + H+ + Isochorismate ⇌ 2-Succinyl-6-hydroxy-2,4-cyclohexadiene-1-carboxylate + CO2 + Pyruvate  (cytosol)

15. O-succinylbenzoate-CoA synthase (SUCBZS), EC 4.2.1.-
   2-Succinyl-6-hydroxy-2,4-cyclohexadiene-1-carboxylate → H2O + o-Succinylbenzoate  (cytosol)

16. o-succinylbenzoate-CoA ligase (SUCBZL), EC 6.2.1.26
   ATP + CoA + o-Succinylbenzoate → AMP + Diphosphate + O-Succinylbenzoyl-CoA  (cytosol)

17. naphthoate synthase (NPHS), EC 4.1.3.36
   O-Succinylbenzoyl-CoA → CoA + 1,4-Dihydroxy-2-naphthoate  (cytosol)

18. isochorismate synthase (ICHORS), EC 5.4.99.6
   chorismate ⇌ Isochorismate  (cytosol)

19. 2-succinyl-5-enolpyruvyl-6-hydroxy-3-cyclohexene-1-carboxylic-acid synthase (SEPHCHS), EC 2.2.1.9
   2-Oxoglutarate + H+ + Isochorismate → 2-Succinyl-5-enolpyruvyl-6-hydroxy-3-cyclohexene-1-carboxylate + CO2  (cytosol)
   Genes: G598_RS0104315